# Glutathione metabolism - Calothrix sp. 336/3
KEGG pathway calh00480
Organism: Calothrix sp. 336/3 (Prokaryotes > Bacteria > Cyanobacteriota > Calothrix)
Projected from a reference pathway through KEGG orthologs, so not all of it need apply to this organism.
Class: Metabolism > Metabolism of other amino acids

Reactions
- gamma-L-Glutamyl-L-cysteine => Glutathione. ATP + gamma-L-Glutamyl-L-cysteine + Glycine <=> ADP + Orthophosphate + Glutathione (R00497, EC 6.3.2.3). Catalysed by glutathione synthase: IJ00_22390.
- 5-Oxoproline => L-Glutamate. ATP + 5-Oxoproline + 2 H2O <=> ADP + Orthophosphate + L-Glutamate (R00251, EC 3.5.2.9). Catalysed by 5-oxoprolinase (ATP-hydrolysing): IJ00_12325.
- NADPH + Glutathione disulfide => NADP+ + Glutathione. 2 Glutathione + NADP+ <=> Glutathione disulfide + NADPH + H+ (R00115, EC 1.8.1.7). Catalysed by glutathione reductase (NADPH): IJ00_14475.
- Glutathione => Cys-Gly + L-Glutamate. Glutathione + H2O <=> Cys-Gly + L-Glutamate (R00494, EC 3.4.19.13). Catalysed by gamma-glutamyltranspeptidase / glutathione hydrolase: IJ00_05415.
- Cys-Gly => Glycine + L-Cysteine. Cys-Gly + H2O <=> L-Cysteine + Glycine (R00899, EC 3.4.11.1, 3.4.11.2). Catalysed by leucyl aminopeptidase: IJ00_11970; aminopeptidase N: IJ00_05315.
- Glutathione + L-Amino acid => (5-L-Glutamyl)-L-amino acid + Cys-Gly. Glutathione + L-Amino acid <=> Cys-Gly + (5-L-Glutamyl)-L-amino acid (R01262, EC 2.3.2.2). Catalysed by gamma-glutamyltranspeptidase / glutathione hydrolase: IJ00_05415.
- RX + Glutathione => R-S-Glutathione. RX + Glutathione <=> Halide + R-S-Glutathione (R03522, EC 2.5.1.18). Catalysed by glutathione S-transferase: IJ00_00805, IJ00_00810, IJ00_01055, IJ00_02830, IJ00_03065, IJ00_04040, IJ00_07045, IJ00_07170, IJ00_09070, IJ00_09100, IJ00_09115, IJ00_16385, IJ00_26365, IJ00_26405.
- R-S-Glutathione => R-S-Cysteinylglycine + L-Glutamate. R-S-Glutathione + H2O <=> R-S-Cysteinylglycine + L-Glutamate (R03916, EC 2.3.2.2). Catalysed by gamma-glutamyltranspeptidase / glutathione hydrolase: IJ00_05415.
- R-S-Cysteinylglycine => S-Substituted L-cysteine + Glycine. R-S-Cysteinylglycine + H2O <=> S-Substituted L-cysteine + Glycine (R04951, EC 3.4.11.1, 3.4.11.2). Catalysed by leucyl aminopeptidase: IJ00_11970; aminopeptidase N: IJ00_05315.
- NADP+ => NADPH. Isocitrate + NADP+ <=> 2-Oxoglutarate + CO2 + NADPH + H+ (R00267, EC 1.1.1.42). Catalysed by isocitrate dehydrogenase: IJ00_20645.
- NADP+ => NADPH. 6-Phospho-D-gluconate + NADP+ <=> D-Ribulose 5-phosphate + CO2 + NADPH + H+ (R01528, EC 1.1.1.44). Catalysed by 6-phosphogluconate dehydrogenase: IJ00_04945.
- NADP+ => NADPH. beta-D-Glucose 6-phosphate + NADP+ <=> D-Glucono-1,5-lactone 6-phosphate + NADPH + H+ (R02736, EC 1.1.1.363, 1.1.1.49). Catalysed by glucose-6-phosphate 1-dehydrogenase: IJ00_25980.
